One subsystem of CFT073 (PaulineGHG/aucomana), a genome-scale metabolic model of an organism or community that the file does not name: 7 reactions and 8 genes.

reaction | equation | compartment | EC | gene rule | PMID
4-hydroxybenzoate octaprenyltransferase | all-trans-octaprenyl diphosphate + 4-Hydroxybenzoate -> 4-hydroxy-3-octaprenylbenzoate + diphosphate | cytosol | - | c5010 | -
3-octaprenyl-4-hydroxybenzoate carboxy-lyase | H+ + 4-hydroxy-3-octaprenylbenzoate -> 2-octaprenylphenol + CO2 | cytosol | - | (c2855) or (c4790) | -
rxn03394 | 2-octaprenylphenol + dioxygen + NADPH + H+ -> 3-(all-trans-octaprenyl)benzene-1,2-diol + H2O + NADP+ | cytosol | - | (c4784) or (c3488) | -
2-octaprenyl-6-hydroxyphenyl methylase | S-adenosyl-L-methionine + 3-(all-trans-octaprenyl)benzene-1,2-diol -> H+ + 2-methoxy-6-(all-trans-octaprenyl)phenol + S-adenosyl-L-homocysteine | cytosol | - | c2774 | -
2-octaprenyl-6-methoxyphenol hydroxylase | 2-methoxy-6-(all-trans-octaprenyl)phenol + dioxygen + NADPH + H+ -> 2-methoxy-6-all trans-octaprenyl-1,4-benzoquinol + H2O + NADP+ | cytosol | - | c3489 | -
2-octaprenyl-3-methyl-6-methoxy-1,4-benzoquinol hydroxylase | 6-methoxy-3-methyl-2-all-trans-octaprenyl-1,4-benzoquinol + dioxygen + a reduced unknown two electron carrier -> 3-demethylubiquinol-8 + H2O + an oxidized unknown electron carrier | cytosol | - | c0748 | -
3-demethylubiquinone-9 3-methyltransferase | S-adenosyl-L-methionine + 3-demethylubiquinol-8 -> H+ + ubiquinol-8 + S-adenosyl-L-homocysteine | cytosol | - | c2774 | -

Subsystem: ubiquinol-8 biosynthesis (prokaryotic)